Lactobacillus salivarius strain KLW005 (Tjmoutinho/Lactobacillus): Lysine biosynthesis
Organism: Ligilactobacillus salivarius
7 reactions and 4 genes.
The model file names no subsystems; reactions are grouped by the subsystem or pathway that their identifiers have in BiGG, VMH, KEGG or MetaCyc, so a group may be only a fragment of its pathway.

1. N6-Acetyl-LL-2,6-diaminoheptanedioate amidohydrolase (rxn01972_c), EC 3.5.1.47
   H2O + N-acetyl-LL-2,6-diaminopimelate <-> Acetate + LL-2,6-Diaminopimelate  (cytosol)
   Genes: 1624_.SBML_DOT__peg_._941

2. LL-2,6-Diaminoheptanedioate 2-epimerase (rxn01974_c), EC 5.1.1.7
   LL-2,6-Diaminopimelate <-> meso-2,6-Diaminopimelate  (cytosol)
   Genes: 1624_.SBML_DOT__peg_._1105

3. meso-2,6-diaminoheptanedioate carboxy-lyase (L-lysine-forming) (rxn00313_c), EC 4.1.1.20
   H+ + meso-2,6-Diaminopimelate <-> CO2 + L-Lysine  (cytosol)
   Genes: 1624_.SBML_DOT__peg_._2100

4. UDP-N-acetylmuramoyl-L-alanyl-D-glutamate:(L)-meso-2,6-diaminoheptanedioate gamma-ligase (ADP-forming) (rxn02011_c), EC 6.3.2.13
   ATP + meso-2,6-Diaminopimelate + UDP-N-acetylmuramoyl-L-alanyl-D-glutamate -> ADP + Phosphate + H+ + UDP-N-acetylmuramoyl-L-alanyl-D-gamma-glutamyl-meso-2-6-diaminopimelate  (cytosol)

5. UDP-N-acetylmuramoyl-L-alanyl-D-glutamyl-meso-2,6-diaminoheptanedioate:D-alanyl-D-alanine ligase(ADP-forming) (rxn03164_c), EC 6.3.2.10, 6.3.2.15
   ATP + Ala-Ala + UDP-N-acetylmuramoyl-L-alanyl-D-gamma-glutamyl-meso-2-6-diaminopimelate -> ADP + Phosphate + H+ + UDP-N-acetylmuramoyl-L-alanyl-D-glutamyl-6-carboxy-L-lysyl-D-alanyl- D-alanine  (cytosol)

6. rxn03012 (rxn03012_c), EC 3.5.99.-
   L-2-Amino-6-oxopimelate -> H2O + H+ + tetrahydrodipicolinate  (cytosol)

7. Acetyl-CoA:L-2,3,4,5-tetrahydrodipicolinate N2-acetyltransferase (rxn03030_c), EC 2.3.1.89
   H2O + Acetyl-CoA + tetrahydrodipicolinate <-> CoA + L-2-Acetamido-6-oxopimelate  (cytosol)
   Genes: 1624_.SBML_DOT__peg_._940